A KEGG organism pathway
Organism: Enterococcus faecalis ATCC 29212 (Prokaryotes > Bacteria > Bacilli > Enterococcus) (part 5 of 5)
The steps and any description are KEGG's general ones. This genome's genes are matched to them by orthology.

## Further reactions
- 1,2-Diacyl-sn-glycerol <=> 1,2-Diacyl-3-alpha-D-glucosyl-sn-glycerol. UDP-glucose + 1,2-Diacyl-sn-glycerol <=> UDP + 1,2-Diacyl-3-alpha-D-glucosyl-sn-glycerol (R10850, EC 2.4.1.337). Catalysed by 1,2-diacylglycerol 3-alpha-glucosyltransferase: DR75_1583.
- 1,2-Diacyl-3-alpha-D-glucosyl-sn-glycerol <=> alpha-Kojibiosyldiacylglycerol. UDP-glucose + 1,2-Diacyl-3-alpha-D-glucosyl-sn-glycerol <=> UDP + alpha-Kojibiosyldiacylglycerol (R05164, EC 2.4.1.208). Catalysed by 1,2-diacylglycerol-3-alpha-glucose alpha-1,2-glucosyltransferase: DR75_1584.
- alpha-Kojibiosyldiacylglycerol <=> Glycerophosphoglycoglycerolipid. Phosphatidylglycerol + alpha-Kojibiosyldiacylglycerol <=> 1,2-Diacyl-sn-glycerol + Glycerophosphoglycoglycerolipid (R10849, EC 2.7.8.20). Catalysed by lipoteichoic acid synthase: DR75_327, DR75_805.
- N-Acetyl-D-glucosamine 6-phosphate <=> D-Glucosamine 6-phosphate. N-Acetyl-D-glucosamine 6-phosphate + H2O <=> D-Glucosamine 6-phosphate + Acetate (R02059, EC 3.5.1.25). Catalysed by N-acetylglucosamine-6-phosphate deacetylase: nagA (DR75_1769), nagA (DR75_381).
- N-Acetyl-D-glucosamine 6-phosphate <=> N-Acetyl-D-mannosamine 6-phosphate (R02087, EC 5.1.3.9). Catalysed by N-acylglucosamine-6-phosphate 2-epimerase: DR75_2113, DR75_2497.
- N-Acetyl-D-glucosamine 6-phosphate <=> N-Acetylmuramic acid 6-phosphate. (R)-Lactate + N-Acetyl-D-glucosamine 6-phosphate <=> N-Acetylmuramic acid 6-phosphate + H2O (R08555, EC 4.2.1.126). Catalysed by N-acetylmuramic acid 6-phosphate etherase: murQ (DR75_1182), murQ (DR75_2449).
- Globotriaosylceramide <=> Globoside. H2O + Globoside <=> N-Acetyl-D-galactosamine + Globotriaosylceramide (R05963, EC 3.2.1.52). Catalysed by hexosaminidase: DR75_2150.
- GM3 <=> GM2. GM2 + H2O <=> GM3 + N-Acetyl-D-galactosamine (R06004, EC 3.2.1.52). Catalysed by hexosaminidase: DR75_2150.
- 5-Dehydro-4-deoxy-D-glucuronate <=> (4S)-4,6-Dihydroxy-2,5-dioxohexanoate (R04383, EC 5.3.1.17). Catalysed by 4-deoxy-L-threo-5-hexosulose-uronate ketol-isomerase: kduI1 (DR75_2418).
- Ethanolamine <=> Acetaldehyde. Ethanolamine <=> Acetaldehyde + Ammonia (R00749, EC 4.3.1.7). Catalysed by ethanolamine ammonia-lyase large subunit: eutB (DR75_631); ethanolamine ammonia-lyase small subunit: DR75_630; ethanolamine utilization protein EutA: DR75_632.
- CDP-diacylglycerol <=> Phosphatidylglycerophosphate. CDP-diacylglycerol + sn-Glycerol 3-phosphate <=> CMP + Phosphatidylglycerophosphate (R01801, EC 2.7.8.5). Catalysed by CDP-diacylglycerol---glycerol-3-phosphate 3-phosphatidyltransferase: pgsA (DR75_1860).
- Phosphatidylglycerophosphate <=> Phosphatidylglycerol. Phosphatidylglycerophosphate + H2O <=> Phosphatidylglycerol + Orthophosphate (R02029, EC 3.1.3.27). Catalysed by phosphatidylglycerophosphatase: DR75_1568.
- Cardiolipin <=> Phosphatidylglycerol. 2 Phosphatidylglycerol <=> Cardiolipin + Glycerol (R07390, EC 2.7.8.-). Catalysed by cardiolipin synthase A/B: cls (DR75_2581), cls (DR75_611).
- D-Glucose 6-phosphate <=> D-Glucose. ATP + D-Glucose <=> ADP + D-Glucose 6-phosphate (R00299, EC 2.7.1.2). Catalysed by glucokinase: DR75_1479.
- D-Glucose 6-phosphate <=> D-Fructose 6-phosphate (R00771, EC 5.3.1.9). Catalysed by glucose-6-phosphate isomerase: DR75_490.
- Lactosylceramide sulfate <=> Gangliotriaosylceramide-II3 sulfate. Gangliotriaosylceramide-II3 sulfate + H2O <=> Lactosylceramide sulfate + N-Acetyl-D-galactosamine (R12963, EC 3.2.1.52). Catalysed by hexosaminidase: DR75_2150.
- Glutathione disulfide <=> Glutathione. 2 Glutathione + NADP+ <=> Glutathione disulfide + NADPH + H+ (R00115, EC 1.8.1.7). Catalysed by glutathione reductase (NADPH): gor (DR75_1971).
- 4-Hydroxy-2-oxoglutarate <=> Glyoxylate. 4-Hydroxy-2-oxoglutarate <=> Pyruvate + Glyoxylate (R00470, EC 4.1.3.42). Catalysed by 2-dehydro-3-deoxyphosphogluconate aldolase / (4S)-4-hydroxy-2-oxoglutarate aldolase: eda, DR75_2522.
- L-Asparagine <=> L-Aspartate. L-Asparagine + H2O <=> L-Aspartate + Ammonia (R00485, EC 3.5.1.1). Catalysed by L-asparaginase: DR75_234.
- L-Asparagine <=> L-Aspartate. ATP + L-Aspartate + L-Glutamine + H2O <=> AMP + Diphosphate + L-Asparagine + L-Glutamate (R00578, EC 6.3.5.4). Catalysed by asparagine synthase (glutamine-hydrolysing): DR75_1117.
- ITP <=> IMP. ITP + H2O <=> IMP + Diphosphate (R00720, EC 3.6.1.66). Catalysed by XTP/dITP diphosphohydrolase: DR75_1967.
- ITP <=> IDP. ATP + IDP <=> ADP + ITP (R00722, EC 2.7.4.6). Catalysed by nucleoside-diphosphate kinase: nme2.
- Ethanol <=> Acetaldehyde. Ethanol + NAD+ <=> Acetaldehyde + NADH + H+ (R00754, EC 1.1.1.1). Catalysed by acetaldehyde dehydrogenase / alcohol dehydrogenase: DR75_2836.
- D-Ribose <=> D-Ribose 5-phosphate. ATP + D-Ribose <=> ADP + D-Ribose 5-phosphate (R01051, EC 2.7.1.15). Catalysed by ribokinase: rbsK (DR75_1692), DR75_889.
- ADP-ribose <=> D-Ribose 5-phosphate. ADP-ribose + H2O <=> AMP + D-Ribose 5-phosphate (R01054, EC 3.6.1.13, 3.6.1.-). Catalysed by ADP-ribose diphosphatase: DR75_1395.
- Butanal <=> Butanoyl-CoA. Butanal + CoA + NAD+ <=> Butanoyl-CoA + NADH + H+ (R01172, EC 1.2.1.10). Catalysed by acetaldehyde dehydrogenase (acetylating): DR75_627; acetaldehyde dehydrogenase / alcohol dehydrogenase: DR75_2836.
- Butanoylphosphate <=> Butanoyl-CoA. Butanoyl-CoA + Orthophosphate <=> CoA + Butanoylphosphate (R01174, EC 2.3.1.19). Catalysed by phosphate butyryltransferase: ptb (DR75_662).
- L-Asparagine <=> 2-Oxosuccinamate. L-Asparagine + 2-Oxo acid <=> 2-Oxosuccinamate + L-Amino acid (R01346, EC 2.6.1.14). Catalysed by asparagine---oxo-acid transaminase: DR75_1102.
- Acyl-[acyl-carrier protein] <=> trans-2,3-Dehydroacyl-[acyl-carrier protein]. Acyl-[acyl-carrier protein] + NADP+ <=> trans-2,3-Dehydroacyl-[acyl-carrier protein] + NADPH + H+ (R01404, EC 1.3.1.10). Catalysed by enoyl-[acyl-carrier protein] reductase I: fabI.
- D-Xylose <=> D-Xylulose (R01432, EC 5.3.1.5). Catalysed by xylose isomerase: xylA.
- Cob(I)alamin <=> Cobamide coenzyme. ATP + Cob(I)alamin <=> Triphosphate + Cobamide coenzyme (R01492, EC 2.5.1.17). Catalysed by cob(I)alamin adenosyltransferase: yvqK.
- Butanoylphosphate <=> Butanoic acid. ATP + Butanoic acid <=> ADP + Butanoylphosphate (R01688, EC 2.7.2.7). Catalysed by butyrate kinase: buk (DR75_661).
- (R)-S-Lactoylglutathione <=> (R)-Lactate. (R)-S-Lactoylglutathione + H2O <=> Glutathione + (R)-Lactate (R01736, EC 3.1.2.6). Catalysed by hydroxyacylglutathione hydrolase: DR75_1178.
- Imidazole-4-acetaldehyde <=> Imidazole-4-acetate. Imidazole-4-acetaldehyde + NAD+ + H2O <=> Imidazole-4-acetate + NADH + H+ (R04065, EC 1.2.1.3). Catalysed by aldehyde dehydrogenase (NAD+): DR75_2276.
- D-Mannitol 1-phosphate <=> D-Fructose 6-phosphate. D-Mannitol 1-phosphate + NAD+ <=> D-Fructose 6-phosphate + NADH + H+ (R00758, EC 1.1.1.17). Catalysed by mannitol-1-phosphate 5-dehydrogenase: DR75_2403.
- (S)-Lactaldehyde <=> Methylglyoxal. (S)-Lactaldehyde + NADP+ <=> Methylglyoxal + NADPH + H+ (R02260, EC 1.1.1.283). Catalysed by methylglyoxal/glyoxal reductase: DR75_209, DR75_2579.
- (S)-Lactaldehyde <=> Methylglyoxal. (S)-Lactaldehyde + NAD+ <=> Methylglyoxal + NADH + H+ (R10715, EC 1.1.1.6). Catalysed by glycerol dehydrogenase: DR75_432.
- Nicotinamide-beta-riboside <=> Nicotinamide. Nicotinamide-beta-riboside + Orthophosphate <=> Nicotinamide + alpha-D-Ribose 1-phosphate (R02294, EC 2.4.2.1). Catalysed by purine-nucleoside phosphorylase: DR75_2214; purine-nucleoside phosphorylase: deoD.
- Nicotinamide D-ribonucleotide <=> NAD+. ATP + Nicotinamide D-ribonucleotide <=> Diphosphate + NAD+ (R00137, EC 2.7.7.18). Catalysed by nicotinate-nucleotide adenylyltransferase: nadD.
- L-Rhamnose <=> L-Rhamnulose (R02437, EC 5.3.1.14). Catalysed by L-rhamnose isomerase: rhaA (DR75_2427).
- L-Rhamnulose <=> L-Rhamnulose 1-phosphate. ATP + L-Rhamnulose <=> ADP + L-Rhamnulose 1-phosphate (R03014, EC 2.7.1.5). Catalysed by rhamnulokinase: rhaB.
- L-Rhamnulose 1-phosphate <=> Glycerone phosphate. L-Rhamnulose 1-phosphate <=> Glycerone phosphate + (S)-Lactaldehyde (R02263, EC 4.1.2.19). Catalysed by rhamnulose-1-phosphate aldolase: rhaD.
- Deoxycytidine <=> Deoxyuridine. Deoxycytidine + H2O <=> Deoxyuridine + Ammonia (R02485, EC 3.5.4.5). Catalysed by cytidine deaminase: cdd, DR75_2616.
- Deoxyuridine <=> dUMP. ATP + Deoxyuridine <=> ADP + dUMP (R02099, EC 2.7.1.21). Catalysed by thymidine kinase: DR75_1264.
- Deoxyuridine <=> Uracil. Deoxyuridine + Orthophosphate <=> Uracil + 2-Deoxy-D-ribose 1-phosphate (R02484, EC 2.4.2.2, 2.4.2.1). Catalysed by pyrimidine-nucleoside phosphorylase: pdp; purine-nucleoside phosphorylase: DR75_2214; purine-nucleoside phosphorylase: deoD.
- (R)-S-Lactoylglutathione <=> Methylglyoxal. (R)-S-Lactoylglutathione <=> Glutathione + Methylglyoxal (R02530, EC 4.4.1.5). Catalysed by lactoylglutathione lyase: DR75_211, DR75_2699, DR75_871.
- Mannitol <=> D-Mannitol 1-phosphate. Protein N(pi)-phospho-L-histidine + Mannitol <=> Protein histidine + D-Mannitol 1-phosphate (R02704, EC 2.7.1.197). Catalysed by mannitol PTS system EIIA component: DR75_2399, mtlF (DR75_2402); mannitol PTS system EIICBA or EIICB component: DR75_2397.
- beta-D-Fructose 6-phosphate <=> alpha-D-Glucose 6-phosphate. alpha-D-Glucose 6-phosphate <=> beta-D-Fructose 6-phosphate (R02740, EC 5.3.1.9). Catalysed by glucose-6-phosphate isomerase: DR75_490.
- 2-Deoxy-D-ribose 1-phosphate <=> 2-Deoxy-D-ribose 5-phosphate (R02749, EC 5.4.2.7). Catalysed by phosphopentomutase: deoB.
- 2-Deoxy-D-ribose 5-phosphate <=> D-Glyceraldehyde 3-phosphate. 2-Deoxy-D-ribose 5-phosphate <=> D-Glyceraldehyde 3-phosphate + Acetaldehyde (R01066, EC 4.1.2.4). Catalysed by deoxyribose-phosphate aldolase: deoC (DR75_2205).
- 2-Deoxy-D-ribose 5-phosphate <=> Deoxyribose. 2-Deoxy-D-ribose 5-phosphate + ADP <=> Deoxyribose + ATP (R02750, EC 2.7.1.15). Catalysed by ribokinase: rbsK, DR75_889.
- 3-Oxoacyl-[acyl-carrier protein] <=> (3R)-3-Hydroxyacyl-[acyl-carrier protein]. (3R)-3-Hydroxyacyl-[acyl-carrier protein] + NADP+ <=> 3-Oxoacyl-[acyl-carrier protein] + NADPH + H+ (R02767, EC 1.1.1.100). Catalysed by 3-oxoacyl-[acyl-carrier protein] reductase: fabG, DR75_769.
- (3R)-3-Hydroxyacyl-[acyl-carrier protein] <=> trans-2,3-Dehydroacyl-[acyl-carrier protein]. (3R)-3-Hydroxyacyl-[acyl-carrier protein] <=> trans-2,3-Dehydroacyl-[acyl-carrier protein] + H2O (R10208, EC 4.2.1.59). Catalysed by 3-hydroxyacyl-[acyl-carrier-protein] dehydratase: fabZ.
- UDP-N-acetylmuramoyl-L-alanine <=> UDP-N-acetylmuramoyl-L-alanyl-D-glutamate. ATP + UDP-N-acetylmuramoyl-L-alanine + D-Glutamate <=> ADP + Orthophosphate + UDP-N-acetylmuramoyl-L-alanyl-D-glutamate (R02783, EC 6.3.2.9). Catalysed by UDP-N-acetylmuramoylalanine--D-glutamate ligase: murD (DR75_53).
- UDP-N-acetylmuramoyl-L-alanyl-gamma-D-glutamyl-L-lysine <=> UDPMurNAc(oyl-L-Ala-D-gamma-Glu-L-Lys-D-Ala-D-Ala). ATP + UDP-N-acetylmuramoyl-L-alanyl-gamma-D-glutamyl-L-lysine + D-Alanyl-D-alanine <=> ADP + Orthophosphate + UDPMurNAc(oyl-L-Ala-D-gamma-Glu-L-Lys-D-Ala-D-Ala) (R04573, EC 6.3.2.10). Catalysed by UDP-N-acetylmuramoyl-tripeptide--D-alanyl-D-alanine ligase: murF.
- UDPMurNAc(oyl-L-Ala-D-gamma-Glu-L-Lys-D-Ala-D-Ala) <=> MurAc(oyl-L-Ala-D-gamma-Glu-L-Lys-D-Ala-D-Ala)-diphospho-undecaprenol. UDPMurNAc(oyl-L-Ala-D-gamma-Glu-L-Lys-D-Ala-D-Ala) + di-trans,poly-cis-Undecaprenyl phosphate <=> UMP + MurAc(oyl-L-Ala-D-gamma-Glu-L-Lys-D-Ala-D-Ala)-diphospho-undecaprenol (R05629, EC 2.7.8.13). Catalysed by phospho-N-acetylmuramoyl-pentapeptide-transferase: mraY.
- MurAc(oyl-L-Ala-D-gamma-Glu-L-Lys-D-Ala-D-Ala)-diphospho-undecaprenol <=> Undecaprenyl-diphospho-N-acetylmuramoyl-(N-acetylglucosamine)-L-alanyl-gamma-D-glutamyl-L-lysyl-D-alanyl-D-alanine. MurAc(oyl-L-Ala-D-gamma-Glu-L-Lys-D-Ala-D-Ala)-diphospho-undecaprenol + UDP-N-acetyl-alpha-D-glucosamine <=> Undecaprenyl-diphospho-N-acetylmuramoyl-(N-acetylglucosamine)-L-alanyl-gamma-D-glutamyl-L-lysyl-D-alanyl-D-alanine + UDP (R05662, EC 2.4.1.227). Catalysed by UDP-N-acetylglucosamine--N-acetylmuramyl-(pentapeptide) pyrophosphoryl-undecaprenol N-acetylglucosamine transferase: murG.
- Undecaprenyl-diphospho-N-acetylmuramoyl-(N-acetylglucosamine)-L-alanyl-gamma-D-glutamyl-L-lysyl-D-alanyl-D-alanine <=> Undecaprenyl-diphospho-N-acetylmuramoyl-(N-acetylglucosamine)-L-alanyl-D-isoglutaminyl-L-lysyl-D-alanyl-D-alanine. ATP + Undecaprenyl-diphospho-N-acetylmuramoyl-(N-acetylglucosamine)-L-alanyl-gamma-D-glutamyl-L-lysyl-D-alanyl-D-alanine + Ammonia <=> ADP + Orthophosphate + Undecaprenyl-diphospho-N-acetylmuramoyl-(N-acetylglucosamine)-L-alanyl-D-isoglutaminyl-L-lysyl-D-alanyl-D-alanine (R05030, EC 6.3.5.13). Catalysed by lipid II isoglutaminyl synthase (glutamine-hydrolysing): DR75_1294; lipid II isoglutaminyl synthase (glutamine-hydrolysing): DR75_1293.
- Undecaprenyl-diphospho-N-acetylmuramoyl-(N-acetylglucosamine)-L-alanyl-gamma-D-glutamyl-L-lysyl-D-alanyl-D-alanine <=> Undecaprenyl-diphospho-N-acetylmuramoyl-(N-acetylglucosamine)-L-alanyl-gamma-D-glutamyl-L-lysyl-(L-alanyl)-D-alanyl-D-alanine. L-Alanyl-tRNA + Undecaprenyl-diphospho-N-acetylmuramoyl-(N-acetylglucosamine)-L-alanyl-gamma-D-glutamyl-L-lysyl-D-alanyl-D-alanine <=> tRNA(Ala) + Undecaprenyl-diphospho-N-acetylmuramoyl-(N-acetylglucosamine)-L-alanyl-gamma-D-glutamyl-L-lysyl-(L-alanyl)-D-alanyl-D-alanine (R08779, EC 2.3.2.10). Catalysed by serine/alanine adding enzyme: DR75_1359.
- Undecaprenyl-diphospho-N-acetylmuramoyl-(N-acetylglucosamine)-L-alanyl-gamma-D-glutamyl-L-lysyl-(L-alanyl)-D-alanyl-D-alanine <=> Undecaprenyl-diphospho-N-acetylmuramoyl-(N-acetylglucosamine)-L-alanyl-gamma-D-glutamyl-L-lysyl-(L-alanyl-L-alanyl)-D-alanyl-D-alanine. L-Alanyl-tRNA + Undecaprenyl-diphospho-N-acetylmuramoyl-(N-acetylglucosamine)-L-alanyl-gamma-D-glutamyl-L-lysyl-(L-alanyl)-D-alanyl-D-alanine <=> tRNA(Ala) + Undecaprenyl-diphospho-N-acetylmuramoyl-(N-acetylglucosamine)-L-alanyl-gamma-D-glutamyl-L-lysyl-(L-alanyl-L-alanyl)-D-alanyl-D-alanine (R08780, EC 2.3.2.-). Catalysed by alanine adding enzyme: DR75_987.
- XTP <=> Xanthosine 5'-phosphate. XTP + H2O <=> Xanthosine 5'-phosphate + Diphosphate (R02720, EC 3.6.1.66). Catalysed by XTP/dITP diphosphohydrolase: DR75_1967.
- Pantetheine <=> Pantetheine 4'-phosphate. ATP + Pantetheine <=> ADP + Pantetheine 4'-phosphate (R02971, EC 2.7.1.33). Catalysed by type I pantothenate kinase: coaA.
- 3-Mercaptolactate <=> Mercaptopyruvate. 3-Mercaptolactate + NAD+ <=> Mercaptopyruvate + NADH + H+ (R03104, EC 1.1.1.27). Catalysed by L-lactate dehydrogenase: DR75_2277, DR75_2589.
- UDP-N-acetylmuramoyl-L-alanine <=> UDP-N-acetylmuramate. ATP + UDP-N-acetylmuramate + L-Alanine <=> ADP + Orthophosphate + UDP-N-acetylmuramoyl-L-alanine (R03193, EC 6.3.2.8). Catalysed by UDP-N-acetylmuramate--alanine ligase: murC (DR75_876).
- 4-Trimethylammoniobutanal <=> 4-Trimethylammoniobutanoate. 4-Trimethylammoniobutanal + NAD+ + H2O <=> 4-Trimethylammoniobutanoate + NADH + H+ (R03283, EC 1.2.1.3). Catalysed by aldehyde dehydrogenase (NAD+): DR75_2276.
- 2',3'-Cyclic AMP <=> 3'-AMP. 2',3'-Cyclic AMP + H2O <=> 3'-AMP (R03537, EC 3.1.4.16). Catalysed by 2',3'-cyclic-nucleotide 2'-phosphodiesterase / 3'-nucleotidase: DR75_1597; 2',3'-cyclic-nucleotide 2'-phosphodiesterase: DR75_1884.
- 3'-AMP <=> Adenosine. 3'-AMP + H2O <=> Adenosine + Orthophosphate (R01562, EC 3.1.3.6). Catalysed by 2',3'-cyclic-nucleotide 2'-phosphodiesterase / 3'-nucleotidase: DR75_1597.
- 2',3'-Cyclic UMP <=> 3'-UMP. 2',3'-Cyclic UMP + H2O <=> 3'-UMP (R03538, EC 3.1.4.16). Catalysed by 2',3'-cyclic-nucleotide 2'-phosphodiesterase / 3'-nucleotidase: DR75_1597; 2',3'-cyclic-nucleotide 2'-phosphodiesterase: DR75_1884.
- 3'-UMP <=> Uridine. 3'-UMP + H2O <=> Uridine + Orthophosphate (R01877, EC 3.1.3.6). Catalysed by 2',3'-cyclic-nucleotide 2'-phosphodiesterase / 3'-nucleotidase: DR75_1597.
- Carbamate <=> Carbamoyl phosphate. ATP + Carbamate <=> ADP + Carbamoyl phosphate (R01395, EC 2.7.2.2, 6.3.5.5). Catalysed by carbamate kinase: arcC; carbamoyl-phosphate synthase large subunit: carB; carbamoyl-phosphate synthase small subunit: carA.
- D-Allulose 6-phosphate <=> D-Fructose 6-phosphate (R09031, EC 5.1.3.-). Catalysed by D-allulose-6-phosphate 3-epimerase: alsE (DR75_524).
- L-Selenocysteine <=> L-Alanine + Hydrogen selenide. L-Selenocysteine + Reduced acceptor <=> Hydrogen selenide + L-Alanine + Acceptor (R03599, EC 4.4.1.16). Catalysed by cysteine desulfurase / selenocysteine lyase: sufS (DR75_1141).
- Hydrogen selenide <=> Selenophosphoric acid. ATP + Hydrogen selenide + H2O <=> AMP + Selenophosphoric acid + Orthophosphate (R03595, EC 2.7.9.3). Catalysed by selenide, water dikinase: selD (DR75_1275).
- Selenophosphoric acid <=> L-Selenocysteinyl-tRNA(Sec). L-Seryl-tRNA(Sec) + Selenophosphoric acid <=> L-Selenocysteinyl-tRNA(Sec) + Orthophosphate (R08219, EC 2.9.1.1). Catalysed by L-seryl-tRNA(Ser) seleniumtransferase: DR75_1706, DR75_2778.
- Glutaminyl-tRNA <=> L-Glutamyl-tRNA(Gln). Glutaminyl-tRNA + L-Glutamate + Orthophosphate + ADP <=> L-Glutamyl-tRNA(Gln) + L-Glutamine + ATP + H2O (R03905, EC 6.3.5.7). Catalysed by aspartyl-tRNA(Asn)/glutamyl-tRNA(Gln) amidotransferase subunit A: gatA (DR75_2681); aspartyl-tRNA(Asn)/glutamyl-tRNA(Gln) amidotransferase subunit B: gatB (DR75_2682); aspartyl-tRNA(Asn)/glutamyl-tRNA(Gln) amidotransferase subunit C: gatC (DR75_2680).
- L-Glutamyl-tRNA(Gln) <=> L-Glutamate. ATP + L-Glutamate + tRNA(Gln) <=> AMP + Diphosphate + L-Glutamyl-tRNA(Gln) (R03651, EC 6.1.1.24). Catalysed by nondiscriminating glutamyl-tRNA synthetase: gltX.
- 2',3'-Cyclic CMP <=> 3'-CMP. 2',3'-Cyclic CMP + H2O <=> 3'-CMP (R03929, EC 3.1.4.16). Catalysed by 2',3'-cyclic-nucleotide 2'-phosphodiesterase / 3'-nucleotidase: DR75_1597; 2',3'-cyclic-nucleotide 2'-phosphodiesterase: DR75_1884.
- 3'-CMP <=> Cytidine. 3'-CMP + H2O <=> Cytidine + Orthophosphate (R02370, EC 3.1.3.6). Catalysed by 2',3'-cyclic-nucleotide 2'-phosphodiesterase / 3'-nucleotidase: DR75_1597.
- Globoside <=> alpha-D-Galactosyl-(1->4)-beta-D-galactosyl-(1->4)-beta-D-glucosyl-(1<->1)-ceramide. alpha-D-Galactosyl-(1->4)-beta-D-galactosyl-(1->4)-beta-D-glucosyl-(1<->1)-ceramide + N-Acetyl-D-galactosamine <=> Globoside + H2O (R04184, EC 3.2.1.52). Catalysed by hexosaminidase: DR75_2150.
- N-Acetyl-D-galactosaminyl-(N-acetylneuraminyl)-D-galactosyl-D-glucosylceramide <=> GM3. N-Acetyl-D-galactosaminyl-(N-acetylneuraminyl)-D-galactosyl-D-glucosylceramide + H2O <=> GM3 + N-Acetyl-D-galactosamine (R04586, EC 3.2.1.52). Catalysed by hexosaminidase: DR75_2150.
- 5-Hydroxyindoleacetaldehyde <=> 5-Hydroxyindoleacetate. 5-Hydroxyindoleacetaldehyde + NAD+ + H2O <=> 5-Hydroxyindoleacetate + H+ + NADH (R04903, EC 1.2.1.3). Catalysed by aldehyde dehydrogenase (NAD+): DR75_2276.
- L-Selenocystathionine <=> Selenohomocysteine. L-Selenocystathionine + H2O <=> Selenohomocysteine + Ammonia + Pyruvate (R04941, EC 4.4.1.13). Catalysed by cysteine-S-conjugate beta-lyase: metC; cysteine-S-conjugate beta-lyase: DR75_1593, DR75_2077.
- L-Selenomethionine <=> Selenomethionyl-tRNA(Met). ATP + L-Selenomethionine + tRNA(Met) <=> AMP + Diphosphate + Selenomethionyl-tRNA(Met) (R04773, EC 6.1.1.10). Catalysed by methionyl-tRNA synthetase: metG (DR75_2868).
- GA2 <=> Lactosylceramide. GA2 + H2O <=> Lactosylceramide + N-Acetyl-D-galactosamine (R03492, EC 3.2.1.52). Catalysed by hexosaminidase: DR75_2150.
- 2',3'-Cyclic GMP <=> Guanosine 3'-phosphate. 2',3'-Cyclic GMP + H2O <=> Guanosine 3'-phosphate (R05135, EC 3.1.4.16). Catalysed by 2',3'-cyclic-nucleotide 2'-phosphodiesterase / 3'-nucleotidase: DR75_1597; 2',3'-cyclic-nucleotide 2'-phosphodiesterase: DR75_1884.
- Guanosine 3'-phosphate <=> Guanosine. Guanosine 3'-phosphate + H2O <=> Guanosine + Orthophosphate (R02148, EC 3.1.3.6). Catalysed by 2',3'-cyclic-nucleotide 2'-phosphodiesterase / 3'-nucleotidase: DR75_1597.
- trans-3-Chloroacrylic acid <=> trans-3-Chloroallyl aldehyde. trans-3-Chloroallyl aldehyde + H2O <=> trans-3-Chloroacrylic acid + 2 H+ (R05237, EC 1.2.1.3). Catalysed by aldehyde dehydrogenase (NAD+): DR75_2276.
- trans-3-Chloroallyl aldehyde <=> trans-3-Chloro-2-propene-1-ol. trans-3-Chloro-2-propene-1-ol + NAD+ <=> trans-3-Chloroallyl aldehyde + NADH + H+ (R05233, EC 1.1.1.1). Catalysed by acetaldehyde dehydrogenase / alcohol dehydrogenase: DR75_2836.
- cis-3-Chloroacrylic acid <=> cis-3-Chloroallyl aldehyde. cis-3-Chloroallyl aldehyde + H2O <=> cis-3-Chloroacrylic acid + 2 H+ (R05238, EC 1.2.1.3). Catalysed by aldehyde dehydrogenase (NAD+): DR75_2276.
- cis-3-Chloroallyl aldehyde <=> cis-3-Chloro-2-propene-1-ol. cis-3-Chloro-2-propene-1-ol + NAD+ <=> cis-3-Chloroallyl aldehyde + NADH + H+ (R05234, EC 1.1.1.1). Catalysed by acetaldehyde dehydrogenase / alcohol dehydrogenase: DR75_2836.
- Chloroacetic acid <=> Chloroacetaldehyde. Chloroacetaldehyde + NAD+ + H2O <=> Chloroacetic acid + NADH + H+ (R05286, EC 1.2.1.3). Catalysed by aldehyde dehydrogenase (NAD+): DR75_2276.
- Chloroacetic acid <=> Glycolate. Chloroacetic acid + H2O <=> Glycolate + Hydrochloric acid (R05287, EC 3.8.1.2). Catalysed by 2-haloacid dehalogenase: DR75_2763.
- 4-Chlorocatechol <=> 5-Chloro-2-hydroxymuconic semialdehyde. 4-Chlorocatechol + Oxygen <=> 5-Chloro-2-hydroxymuconic semialdehyde (R05406, EC 1.13.11.2). Catalysed by catechol 2,3-dioxygenase: DR75_1299, DR75_2603.
- D-Sorbitol <=> Sorbitol 6-phosphate. Protein N(pi)-phospho-L-histidine + D-Sorbitol <=> Protein histidine + Sorbitol 6-phosphate (R05820, EC 2.7.1.198). Catalysed by glucitol/sorbitol PTS system EIIA component: DR75_1309, DR75_2012; glucitol/sorbitol PTS system EIIC component: srlA (DR75_2015).
- Sorbitol 6-phosphate <=> D-Fructose 6-phosphate. Sorbitol 6-phosphate + NAD+ <=> D-Fructose 6-phosphate + NADH + H+ (R07133, EC 1.1.1.140). Catalysed by sorbitol-6-phosphate 2-dehydrogenase: DR75_2018.
- (R)-Lipoate <=> Lipoyl-AMP. ATP + (R)-Lipoate <=> Diphosphate + Lipoyl-AMP (R07770, EC 6.3.1.20). Catalysed by lipoate---protein ligase: DR75_1436, DR75_2597.
- N-Acetyl-D-galactosamine <=> N-Acetyl-D-galactosamine 6-phosphate. N-Acetyl-D-galactosamine + Protein N(pi)-phospho-L-histidine <=> N-Acetyl-D-galactosamine 6-phosphate + Protein histidine (R08366, EC 2.7.1.-). Catalysed by N-acetylgalactosamine PTS system EIIA component: DR75_1771; N-acetylgalactosamine PTS system EIIB component: DR75_1770; N-acetylgalactosamine PTS system EIIC component: DR75_1768; N-acetylgalactosamine PTS system EIID component: DR75_1767, DR75_2575.
- D-Galactosamine <=> D-Galactosamine 6-phosphate. D-Galactosamine + Protein N(pi)-phospho-L-histidine <=> D-Galactosamine 6-phosphate + Protein histidine (R08367, EC 2.7.1.-). Catalysed by N-acetylgalactosamine PTS system EIIA component: DR75_1771.
- Linamarin <=> Acetone cyanohydrin. Linamarin + H2O <=> Acetone cyanohydrin + beta-D-Glucose (R10040, EC 3.2.1.21). Catalysed by beta-glucosidase: DR75_302.
- Maltose 6'-phosphate <=> Maltose. Maltose 6'-phosphate + H2O <=> Maltose + Orthophosphate (R10486, EC 3.1.3.90). Catalysed by maltose 6'-phosphate phosphatase: DR75_12.
- Propane-1,2-diol <=> Hydroxyacetone. Propane-1,2-diol + NAD+ <=> Hydroxyacetone + NADH + H+ (R10717, EC 1.1.1.6). Catalysed by glycerol dehydrogenase: DR75_432.
- (S)-2-Aminobutanoate <=> 2-Oxobutanoate. (S)-2-Aminobutanoate + 2-Oxoglutarate <=> 2-Oxobutanoate + L-Glutamate (R10991, EC 2.6.1.42). Catalysed by branched-chain amino acid aminotransferase: ilvE.
- (S)-2-Aminobutanoate <=> gamma-L-Glutamyl-L-2-aminobutyrate. ATP + L-Glutamate + (S)-2-Aminobutanoate <=> ADP + Orthophosphate + gamma-L-Glutamyl-L-2-aminobutyrate (R10993, EC 6.3.2.2). Catalysed by glutamate---cysteine ligase: gshAB.
- (R)-Lipoate <=> Enzyme N6-(lipoyl)lysine. ATP + (R)-Lipoate + [Lipoyl-carrier protein]-L-lysine <=> Protein N6-(lipoyl)lysine + AMP + Diphosphate (R11143, EC 6.3.1.20). Catalysed by lipoate---protein ligase: DR75_1436, DR75_2597.
- Acyl-[acyl-carrier protein] <=> Acyl phosphate. Acyl-[acyl-carrier protein] + Orthophosphate <=> Acyl phosphate + Acyl-carrier protein (R12240, EC 2.3.1.274). Catalysed by phosphate acyltransferase: plsX (DR75_1824).
- (R)-Lipoate <=> Lipoylprotein. ATP + (R)-Lipoate + Glycine cleavage system H <=> Lipoylprotein + AMP + Diphosphate (R12433, EC 6.3.1.20). Catalysed by lipoate---protein ligase: DR75_1436, DR75_2597.
- Dihydrolipoate <=> Dihydrolipoyl-AMP. ATP + Dihydrolipoate <=> Dihydrolipoyl-AMP + Diphosphate (R12434). Catalysed by lipoate---protein ligase: DR75_1436, DR75_2597.
- Daidzin <=> Daidzein. Daidzin + H2O <=> Daidzein + beta-D-Glucose (R13051, EC 3.2.1.21). Catalysed by beta-glucosidase: DR75_302.
- Acyl-[acyl-carrier protein] + Malonyl-[acyl-carrier protein] <=> 3-Oxoacyl-[acyl-carrier protein] + CO2 + Acyl-carrier protein (R02768, EC 2.3.1.179). Catalysed by 3-oxoacyl-[acyl-carrier-protein] synthase II: fabF.

## Other genes on the map
- DR75_1549: penicillin binding transpeptidase domain protein [K00687]
- DR75_493: hypothetical protein [K02107]
- atpB (DR75_1320): ATP synthase F0, A subunit [K02108]
- atpF (DR75_1318): ATP synthase F0, B subunit [K02109]
- atpE (DR75_1319): ATP synthase F0, C subunit [K02110]
- atpA (DR75_1316): ATP synthase F1, alpha subunit [K02111; EC 7.1.2.2, 7.2.2.1]
- atpD (DR75_1314): ATP synthase F1, beta subunit [K02112; EC 7.1.2.2, 7.2.2.1]
- atpH (DR75_1317): ATP synthase F1, delta subunit [K02113]
- atpC (DR75_1313): ATP synthase F1, epsilon subunit [K02114]
- atpG (DR75_1315): ATP synthase F1, gamma subunit [K02115]
- ntpA (DR75_499): V-type sodium ATPase catalytic subunit A [K02117; EC 7.1.2.2, 7.2.2.1]
- ntpB (DR75_500): V-type sodium ATPase subunit B [K02118]
- ntpC (DR75_497): V-type sodium ATPase subunit C [K02119]
- ntpD (DR75_501): V-type sodium ATPase subunit D [K02120]
- DR75_496: putative v-type ATPase, subunit E [K02121]
- DR75_498: ATP synthase (F/14-kDa) subunit [K02122]
- DR75_494: V-type ATPase subunit [K02123]
- ntpK (DR75_495): V-type sodium ATPase subunit K [K02124]
- nagB (DR75_2456): glucosamine-6-phosphate deaminase [K02564; EC 3.5.99.6]
- DR75_737: transglycosylase family protein [K03693]
- DR75_1962: FAD dependent oxidoreductase family protein [K03885; EC 1.6.5.9]
- DR75_957: FAD dependent oxidoreductase family protein [K03885; EC 1.6.5.9]
- pbp1a (DR75_219): penicillin-binding protein 1A [K05366; EC 2.4.99.28, 3.4.16.4]
- DR75_1552: D-alanyl-D-alanine carboxypeptidase family protein [K07260; EC 3.4.17.14]
- DR75_2630: penicillin-binding , 1A family protein [K12555; EC 2.4.99.28, 3.4.16.4]
- DR75_51: PASTA domain protein [K12556]
- DR75_1224: hypothetical protein [K18149]
- tdc (DR75_2583): tyrosine decarboxylase [K22330; EC 4.1.1.25]

The pathway described above: Metabolic pathways - Enterococcus faecalis ATCC 29212
KEGG pathway efq01100

## Modules complete in this genome
- Cysteine biosynthesis, serine => cysteine (M00021)
- Tetrahydrofolate biosynthesis, GTP => THF (M00126)
- C10-C20 isoprenoid biosynthesis, bacteria (M00364)
- De novo purine biosynthesis, PRPP + glutamine => IMP (M00048)
- Adenine ribonucleotide biosynthesis, IMP => ADP,ATP (M00049)
- Guanine ribonucleotide biosynthesis, IMP => GDP,GTP (M00050)
- Pyrimidine ribonucleotide biosynthesis, UMP => UDP/UTP,CDP/CTP (M00052)
- Deoxyribonucleotide biosynthesis, ADP/GDP/CDP/UDP => dATP/dGTP/dCTP/dUTP (M00053)
- C1-unit interconversion, prokaryotes (M00140)
- Glycolysis, core module involving three-carbon compounds (M00002)
- PRPP biosynthesis, ribose-5P => PRPP (M00005)
- Pentose phosphate pathway, oxidative phase, glucose-6P => ribulose-5P (M00006)
- Glycolysis (Embden-Meyerhof pathway), glucose => pyruvate (M00001)
- Pantothenate biosynthesis, valine/L-aspartate => pantothenate (M00119)
- Lysine biosynthesis, acetyl-DAP pathway, aspartate => lysine (M00525)
- Proline biosynthesis, glutamate => proline (M00015)
- Threonine biosynthesis, aspartate => homoserine => threonine (M00018)
- Coenzyme A biosynthesis, pantothenate => CoA (M00120)
- UDP-Glc biosynthesis, Glc => UDP-Glc (M00549)
- Ascorbate degradation, ascorbate => D-xylulose-5P (M00550)
- Galactose degradation, Leloir pathway, galactose => alpha-D-glucose-1P (M00632)
- UDP-Gal biosynthesis, Gal => UDP-Gal (M00554)
- F-type ATPase, prokaryotes and chloroplasts (M00157)
- V/A-type ATPase, prokaryotes (M00159)
- Phosphate acetyltransferase-acetate kinase pathway, acetyl-CoA => acetate (M00579)
- Fatty acid biosynthesis, initiation (M00082)
- Fatty acid biosynthesis, elongation (M00083)
- Pyruvate oxidation, pyruvate => acetyl-CoA (M00307)
- dTDP-L-Rha biosynthesis, Glc-1P => dTDP-L-Rha (M00793)
- Pyrimidine deoxyribonucleotide biosynthesis, UDP => dTTP (M00938)
- UDP-GlcNAc biosynthesis, prokaryotes, Fru-6P => UDP-GlcNAc (M00909)
- Thiamine salvage pathway, HMP/HET => TMP (M00899)
- UDP-MurNAc biosynthesis, Fru-6P => UDP-MurNAc (M00995)
